Organism: Homo sapiens
Category: Metabolic

Description:
A triglyceride (TG, triacylglycerol, TAG, or triacylglyceride) is an ester derived from glycerol and three fatty acids. Triglycerides are the main constituents of body fat in humans and other animals, as well as vegetable fat. They are also present in the blood to enable the bidirectional transference of adipose fat and blood glucose from the liver, and are a major component of human skin oils. (Wikipedia) De novo biosynthesis of triglycerides is also known as the phosphatidic acid pathway, and it is mainly associated with the liver and adipose tissue. All membrane-localized enzymes are coloured dark green in the image. First, dihydroxyacetone phosphate (or glycerone phosphate) from glycolysis is used by the cytosolic enzyme glycerol-3-phosphate dehydrogenase [NAD(+)] to synthesize sn-glycerol 3-phosphate. Second, the mitochondrial outer membrane enzyme glycerol-3-phosphate acyltransferase esterifies an acyl-group to the sn-1 position of sn-glycerol 3-phosphate to form 1-acyl-sn-glycerol 3-phosphate (lysophosphatidic acid or LPA). The next three steps are localized to the endoplasmic reticulum membrane. The enzyme 1-acyl-sn-glycerol-3-phosphate acyltransferase converts LPA into phosphatidic acid (1,2-diacyl-sn-glycerol 3-phosphate) by esterifying an acyl-group to the sn-2 position of the glycerol backbone. Next, magnesium-dependent phosphatidate phosphatase catalyzes the conversion of phosphatidic acid into diacylglycerol. Last, the enzyme diacylglycerol O-acyltransferase synthesizes triacylglycerol from diacylglycerol and a fatty acyl-CoA.

Steps:
1. NADH + Dihydroxyacetone phosphate + Hydrogen Ion => NAD + Glycerol 3-phosphate; catalyst: Glycerol-3-phosphate dehydrogenase [NAD(+)], cytoplasmic (GPD1)
2. Isoeicosanoyl-CoA + Glycerol 3-phosphate => Coenzyme A + LPA(i-20:0/0:0); catalyst: Glycerol-3-phosphate acyltransferase 1, mitochondrial (GPAM)
3. LPA(i-20:0/0:0) + Nonadecanoyl-CoA => Coenzyme A + PA(i-20:0/19:0); catalyst: 1-acyl-sn-glycerol-3-phosphate acyltransferase alpha (AGPAT1)
4. PA(i-20:0/19:0) + Water => DG(i-20:0/19:0/0:0) + Phosphate; catalyst: Phosphatidate phosphatase LPIN1 (LPIN1)
5. Lauroyl-CoA + DG(i-20:0/19:0/0:0) => Coenzyme A + TG(i-20:0/19:0/12:0); catalyst: Diacylglycerol O-acyltransferase 1 (DGAT1)

Linked pathways:
Glycolysis via Dihydroxyacetone phosphate

Proteins:
Glycerol-3-phosphate acyltransferase 1, mitochondrial (GPAM, Q9HCL2); Glycerol-3-phosphate dehydrogenase [NAD(+)], cytoplasmic (GPD1, P21695); 1-acyl-sn-glycerol-3-phosphate acyltransferase alpha (AGPAT1, Q99943); Diacylglycerol O-acyltransferase 1 (DGAT1, O75907); Phosphatidate phosphatase LPIN1 (LPIN1, Q14693)

Metabolites:
Coenzyme A; DG(i-20:0/19:0/0:0); Dihydroxyacetone phosphate; Glycerol 3-phosphate; Hydrogen Ion; Isoeicosanoyl-CoA; LPA(i-20:0/0:0); Lauroyl-CoA; NAD; NADH; Nonadecanoyl-CoA; PA(i-20:0/19:0); Phosphate; TG(i-20:0/19:0/12:0); Water

References:
PMID 18238778, PMID 21873652, PMID 16214399, PMID 8944226, PMID 24549054, PMID 7772607, PMID 14702039, PMID 17974005

Pathway: De Novo Triacylglycerol Biosynthesis TG(i-20:0/19:0/12:0) (SMP0040070, PW040974)